One subsystem of BF (cumbof/muODE), a genome-scale metabolic model of an organism or community that the file does not name: 18 reactions and 5 genes.

1. Propanoate:CoA ligase (AMP-forming), EC 6.2.1.17
   ATP + CoA + Propionate => H+ + AMP + PPi + Propionyl-CoA  (cytosol)
   Genes: CR626927_1_453

2. L-Leucine:2-oxoglutarate aminotransferase, EC 2.6.1.42
   2-Oxoglutarate + L-Leucine <=> L-Glutamate + 4MOP  (cytosol)
   Genes: CR626927_1_3707

3. L-Valine:2-oxoglutarate aminotransferase, EC 2.6.1.42
   2-Oxoglutarate + L-Valine <=> L-Glutamate + 3-Methyl-2-oxobutanoate  (cytosol)
   Genes: CR626927_1_3707

4. L-Isoleucine:2-oxoglutarate aminotransferase, EC 2.6.1.42
   2-Oxoglutarate + L-Isoleucine <=> L-Glutamate + 3MOP  (cytosol)
   Genes: CR626927_1_3707

5. 2,3-Dihydroxy-3-methylbutanoate hydro-lyase, EC 4.2.1.9
   2,3-Dihydroxy-isovalerate => H2O + 3-Methyl-2-oxobutanoate  (cytosol)
   Genes: CR626927_1_3491

6. ATP:propanoate adenylyltransferase, EC 6.2.1.17
   ATP + Propionate => PPi + Propionyladenylate  (cytosol)
   Genes: CR626927_1_453

7. Propionyladenylate:CoA propionyltransferase, EC 6.2.1.17
   CoA + Propionyladenylate => H+ + AMP + Propionyl-CoA  (cytosol)
   Genes: CR626927_1_453

8. (R)-2,3-Dihydroxy-3-methylbutanoate hydro-lyase, EC 4.2.1.9
   (2R)-2,3-dihydroxy-3-methylbutanoate => H2O + 3-Methyl-2-oxobutanoate  (cytosol)
   Genes: CR626927_1_3491

9. pyruvate:pyruvate acetaldehydetransferase (decarboxylating), EC 2.2.1.6
   2 Pyruvate + H+ => CO2 + ALCTT  (cytosol)
   Genes: CR626927_1_3151 or CR626927_1_3490

10. 2-Acetolactate pyruvate-lyase (carboxylating), EC 2.2.1.6
   ALCTT + TPP <=> Pyruvate + 2-Hydroxyethyl-ThPP  (cytosol)
   Genes: CR626927_1_3151 or CR626927_1_3490

11. pyruvate:thiamin diphosphate acetaldehydetransferase (decarboxylating), EC 2.2.1.6
   Pyruvate + H+ + TPP => CO2 + 2-Hydroxyethyl-ThPP  (cytosol)
   Genes: CR626927_1_3151 or CR626927_1_3490

12. (S)-2-Aceto-2-hydroxybutanoate pyruvate-lyase (carboxylating), EC 2.2.1.6
   2-Hydroxyethyl-ThPP + 2-Oxobutyrate <=> TPP + 2-Aceto-2-hydroxybutanoate  (cytosol)
   Genes: CR626927_1_3151 or CR626927_1_3490

13. (S)-2-Acetolactate pyruvate-lyase (carboxylating), EC 2.2.1.6
   TPP + (2S)-2-hydroxy-2-methyl-3-oxobutanoate <=> Pyruvate + 2-Hydroxyethyl-ThPP  (cytosol)
   Genes: CR626927_1_3151 or CR626927_1_3490

14. pyruvate:2-oxobutanoate acetaldehydetransferase (decarboxylating), EC 2.2.1.6
   Pyruvate + H+ + 2-Oxobutyrate => CO2 + 2-Aceto-2-hydroxybutanoate  (cytosol)
   Genes: CR626927_1_3151 or CR626927_1_3490

15. ketol-acid reductoisomerase (2-Acetolactate), EC 1.1.1.383
   H+ + NADPH + 2-Aceto-2-hydroxybutanoate <=> NADP + 2,3-Dihydroxy-3-methylvalerate  (cytosol)

16. (R)-2,3-Dihydroxy-3-methylpentanoate hydro-lyase, EC 4.2.1.9
   2,3-Dihydroxy-3-methylvalerate => H2O + 3MOP  (cytosol)
   Genes: CR626927_1_3491

17. dihydroxy-acid dehydratase (2,3-dihydroxy-3-methylpentanoate), EC 4.2.1.9
   2,3-Dihydroxy-3-methylvalerate => H2O + (R)-2-Oxo-3-methylpentanoate  (cytosol)
   Genes: CR626927_1_3491

18. pyruvate:pyruvate acetaldehydetransferase (decarboxylating), EC 2.2.1.6
   2 Pyruvate + H+ => CO2 + (2S)-2-hydroxy-2-methyl-3-oxobutanoate  (cytosol)
   Genes: CR626927_1_3151 or CR626927_1_3490

Genes: CR626927_1_3151, CR626927_1_3490, CR626927_1_453, CR626927_1_3707, CR626927_1_3491

Subsystem: L-isoleucine biosynthesis IV